# Biosynthesis of secondary metabolites - Sphingomonas suaedae (part 1 of 3)
KEGG pathway ssua01110
Organism: Sphingomonas suaedae (Prokaryotes > Bacteria > Alphaproteobacteria > Sphingomonas)
Projected from a reference pathway through KEGG orthologs, so not all of it need apply to this organism.
Class: Pathway map

## Histidine biosynthesis, PRPP => histidine (module M00026, complete in this genome)
(1) 5-Phospho-alpha-D-ribose 1-diphosphate <=> 1-(5-Phospho-D-ribosyl)-ATP. 1-(5-Phospho-D-ribosyl)-ATP + Diphosphate <=> ATP + 5-Phospho-alpha-D-ribose 1-diphosphate (R01071, EC 2.4.2.17). Catalysed by ATP phosphoribosyltransferase: FPZ54_10495; ATP phosphoribosyltransferase regulatory subunit: FPZ54_14240.
(2) 1-(5-Phospho-D-ribosyl)-ATP <=> Phosphoribosyl-AMP. 1-(5-Phospho-D-ribosyl)-ATP + H2O <=> Phosphoribosyl-AMP + Diphosphate (R04035, EC 3.6.1.31). Catalysed by phosphoribosyl-ATP pyrophosphohydrolase: FPZ54_08675.
(3) Phosphoribosyl-AMP <=> 5-(5-Phospho-D-ribosylaminoformimino)-1-(5-phosphoribosyl)-imidazole-4-carboxamide. Phosphoribosyl-AMP + H2O <=> 5-(5-Phospho-D-ribosylaminoformimino)-1-(5-phosphoribosyl)-imidazole-4-carboxamide (R04037, EC 3.5.4.19). Catalysed by phosphoribosyl-AMP cyclohydrolase: hisI (FPZ54_00575).
(4) 5-(5-Phospho-D-ribosylaminoformimino)-1-(5-phosphoribosyl)-imidazole-4-carboxamide <=> N-(5'-Phospho-D-1'-ribulosylformimino)-5-amino-1-(5''-phospho-D-ribosyl)-4-imidazolecarboxamide (R04640, EC 5.3.1.16). Catalysed by phosphoribosylformimino-5-aminoimidazole carboxamide ribotide isomerase: hisA (FPZ54_08655).
(5) N-(5'-Phospho-D-1'-ribulosylformimino)-5-amino-1-(5''-phospho-D-ribosyl)-4-imidazolecarboxamide <=> D-erythro-1-(Imidazol-4-yl)glycerol 3-phosphate. N-(5'-Phospho-D-1'-ribulosylformimino)-5-amino-1-(5''-phospho-D-ribosyl)-4-imidazolecarboxamide + L-Glutamine <=> D-erythro-1-(Imidazol-4-yl)glycerol 3-phosphate + 1-(5'-Phosphoribosyl)-5-amino-4-imidazolecarboxamide + L-Glutamate (R04558, EC 4.3.2.10). Catalysed by imidazole glycerol-phosphate synthase subunit HisF: hisF (FPZ54_08660); imidazole glycerol-phosphate synthase subunit HisH: hisH (FPZ54_08650).
(6) D-erythro-1-(Imidazol-4-yl)glycerol 3-phosphate <=> 3-(Imidazol-4-yl)-2-oxopropyl phosphate. D-erythro-1-(Imidazol-4-yl)glycerol 3-phosphate <=> 3-(Imidazol-4-yl)-2-oxopropyl phosphate + H2O (R03457, EC 4.2.1.19). Catalysed by imidazoleglycerol-phosphate dehydratase: hisB (FPZ54_08640).
(7) 3-(Imidazol-4-yl)-2-oxopropyl phosphate <=> L-Histidinol phosphate. L-Histidinol phosphate + 2-Oxoglutarate <=> 3-(Imidazol-4-yl)-2-oxopropyl phosphate + L-Glutamate (R03243, EC 2.6.1.9). Catalysed by histidinol-phosphate aminotransferase: FPZ54_15545.
(8) L-Histidinol phosphate <=> L-Histidinol. L-Histidinol phosphate + H2O <=> L-Histidinol + Orthophosphate (R03013, EC 3.1.3.15). Catalysed by histidinol-phosphatase: hisN (FPZ54_14155).
(9) L-Histidinol <=> L-Histidinal. L-Histidinol + NAD+ <=> L-Histidinal + NADH + H+ (R03012, EC 1.1.1.23). Catalysed by histidinol dehydrogenase: hisD (FPZ54_10500).
(10) L-Histidinal <=> L-Histidine. L-Histidinal + H2O + NAD+ <=> L-Histidine + NADH + H+ (R01163, EC 1.1.1.23). Catalysed by histidinol dehydrogenase: hisD.

## Shikimate pathway, phosphoenolpyruvate + erythrose-4P => chorismate (module M00022, complete in this genome)
(1) Phosphoenolpyruvate + D-Erythrose 4-phosphate <=> 2-Dehydro-3-deoxy-D-arabino-heptonate 7-phosphate. Phosphoenolpyruvate + D-Erythrose 4-phosphate + H2O <=> 2-Dehydro-3-deoxy-D-arabino-heptonate 7-phosphate + Orthophosphate (R01826, EC 2.5.1.54). Catalysed by 3-deoxy-7-phosphoheptulonate synthase: FPZ54_05330.
(2) 2-Dehydro-3-deoxy-D-arabino-heptonate 7-phosphate <=> 3-Dehydroquinate. 2-Dehydro-3-deoxy-D-arabino-heptonate 7-phosphate <=> 3-Dehydroquinate + Orthophosphate (R03083, EC 4.2.3.4). Catalysed by 3-dehydroquinate synthase: FPZ54_00010.
(3) 3-Dehydroquinate <=> 3-Dehydroshikimate. 3-Dehydroquinate <=> 3-Dehydroshikimate + H2O (R03084, EC 4.2.1.10). Catalysed by 3-dehydroquinate dehydratase II: aroQ (FPZ54_04315).
(4) 3-Dehydroshikimate <=> Shikimate. Shikimate + NADP+ <=> 3-Dehydroshikimate + NADPH + H+ (R02413, EC 1.1.1.25). Catalysed by shikimate dehydrogenase: FPZ54_14580.
(5) Shikimate <=> Shikimate 3-phosphate. ATP + Shikimate <=> ADP + Shikimate 3-phosphate (R02412, EC 2.7.1.71). Catalysed by shikimate kinase: FPZ54_00015.
(6) Shikimate 3-phosphate <=> 5-O-(1-Carboxyvinyl)-3-phosphoshikimate. Phosphoenolpyruvate + Shikimate 3-phosphate <=> Orthophosphate + 5-O-(1-Carboxyvinyl)-3-phosphoshikimate (R03460, EC 2.5.1.19). Catalysed by 3-phosphoshikimate 1-carboxyvinyltransferase: aroA (FPZ54_04855).
(7) 5-O-(1-Carboxyvinyl)-3-phosphoshikimate <=> Chorismate. 5-O-(1-Carboxyvinyl)-3-phosphoshikimate <=> Chorismate + Orthophosphate (R01714, EC 4.2.3.5). Catalysed by chorismate synthase: aroC (FPZ54_17290).

## Threonine biosynthesis, aspartate => homoserine => threonine (module M00018, complete in this genome)
(1) L-Aspartate <=> 4-Phospho-L-aspartate. ATP + L-Aspartate <=> ADP + 4-Phospho-L-aspartate (R00480, EC 2.7.2.4). Catalysed by aspartate kinase: FPZ54_02060, FPZ54_17550.
(2) 4-Phospho-L-aspartate <=> L-Aspartate 4-semialdehyde. L-Aspartate 4-semialdehyde + Orthophosphate + NADP+ <=> 4-Phospho-L-aspartate + NADPH + H+ (R02291, EC 1.2.1.11). Catalysed by aspartate-semialdehyde dehydrogenase: FPZ54_01555.
(3) L-Aspartate 4-semialdehyde <=> L-Homoserine. L-Homoserine + NAD+ <=> L-Aspartate 4-semialdehyde + NADH + H+ (R01773, EC 1.1.1.3). Catalysed by homoserine dehydrogenase: FPZ54_18235. Alternatively: L-Homoserine + NADP+ <=> L-Aspartate 4-semialdehyde + NADPH + H+ (R01775, EC 1.1.1.3). Catalysed by homoserine dehydrogenase: FPZ54_18235.
(4) L-Homoserine <=> O-Phospho-L-homoserine. ATP + L-Homoserine <=> ADP + O-Phospho-L-homoserine (R01771, EC 2.7.1.39). Catalysed by homoserine kinase type II: thrB (FPZ54_09860).
(5) O-Phospho-L-homoserine <=> L-Threonine. O-Phospho-L-homoserine + H2O <=> L-Threonine + Orthophosphate (R01466, EC 4.2.3.1). Catalysed by threonine synthase: FPZ54_15270.

## Lycopene biosynthesis, geranylgeranyl-PP => lycopene (module M00097, complete in this genome)
(1) Geranylgeranyl diphosphate <=> Prephytoene diphosphate. 2 Geranylgeranyl diphosphate <=> Diphosphate + Prephytoene diphosphate (R02065, EC 2.5.1.32). Catalysed by 15-cis-phytoene synthase: FPZ54_02360, FPZ54_12810.
(2) Prephytoene diphosphate <=> 15-cis-Phytoene. Prephytoene diphosphate <=> Diphosphate + 15-cis-Phytoene (R04218, EC 2.5.1.32). Catalysed by 15-cis-phytoene synthase: FPZ54_02360, FPZ54_12810.
(3) 15-cis-Phytoene <=> 15,9'-dicis-Phytofluene. Reaction R09653. No gene is listed for this step.
(4) 15,9'-dicis-Phytofluene <=> 9,15,9'-tricis-zeta-Carotene. Reaction R09654. No gene is listed for this step.
(5) 9,15,9'-tricis-zeta-Carotene <=> 9,9'-dicis-zeta-Carotene. Reaction R09655. No gene is listed for this step.
(6) 9,9'-dicis-zeta-Carotene <=> 7,9,9'-tricis-Neurosporene. Reaction R09656. No gene is listed for this step.
(7) 7,9,9'-tricis-Neurosporene <=> 7,9,7',9'-tetracis-Lycopene. Reaction R09658. No gene is listed for this step.
(8) 7,9,7',9'-tetracis-Lycopene <=> Lycopene. Reaction R07512. No gene is listed for this step.
(9) From the product of step 2: 15-cis-Phytoene <=> all-trans-Phytofluene. 15-cis-Phytoene + Acceptor <=> all-trans-Phytofluene + Reduced acceptor (R09692, EC 1.3.99.28, 1.3.99.29, 1.3.99.31). Catalysed by phytoene desaturase: FPZ54_12800.
(10) all-trans-Phytofluene <=> all-trans-zeta-Carotene. all-trans-Phytofluene + Acceptor <=> all-trans-zeta-Carotene + Reduced acceptor (R04787, EC 1.3.99.28, 1.3.99.29, 1.3.99.31). Catalysed by phytoene desaturase: FPZ54_12800.
(11) all-trans-zeta-Carotene <=> all-trans-Neurosporene. all-trans-zeta-Carotene + Reduced acceptor + Oxygen <=> all-trans-Neurosporene + 2 H2O + Acceptor (R04798, EC 1.3.99.26, 1.3.99.28, 1.3.99.31). Catalysed by phytoene desaturase: FPZ54_12800.
(12) all-trans-Neurosporene <=> Lycopene. all-trans-Neurosporene + Reduced acceptor + Oxygen <=> Lycopene + Acceptor + 2 H2O (R04800, EC 1.3.99.26, 1.3.99.31). Catalysed by phytoene desaturase: FPZ54_12800.

## Leucine biosynthesis, 2-oxoisovalerate => 2-oxoisocaproate (module M00432, complete in this genome)
(1) 3-Methyl-2-oxobutanoic acid + Acetyl-CoA <=> alpha-Isopropylmalate. alpha-Isopropylmalate + CoA <=> Acetyl-CoA + 3-Methyl-2-oxobutanoic acid + H2O (R01213, EC 2.3.3.13). Catalysed by 2-isopropylmalate synthase: leuA (FPZ54_06000).
(2) alpha-Isopropylmalate <=> (2R,3S)-3-Isopropylmalate. alpha-Isopropylmalate <=> 2-Isopropylmaleate + H2O (R03968, EC 4.2.1.33). Catalysed by 3-isopropylmalate/(R)-2-methylmalate dehydratase large subunit: leuC (FPZ54_01850); 3-isopropylmalate/(R)-2-methylmalate dehydratase small subunit: leuD (FPZ54_01855). Then: (2R,3S)-3-Isopropylmalate <=> 2-Isopropylmaleate + H2O (R04001, EC 4.2.1.33). Catalysed by 3-isopropylmalate/(R)-2-methylmalate dehydratase large subunit: leuC; 3-isopropylmalate/(R)-2-methylmalate dehydratase small subunit: leuD.
(3) (2R,3S)-3-Isopropylmalate => 4-Methyl-2-oxopentanoate. (2R,3S)-3-Isopropylmalate + NAD+ <=> (2S)-2-Isopropyl-3-oxosuccinate + NADH + H+ (R04426, EC 1.1.1.85). Catalysed by 3-isopropylmalate dehydrogenase: leuB (FPZ54_10205). Then: 4-Methyl-2-oxopentanoate + CO2 <=> (2S)-2-Isopropyl-3-oxosuccinate (R01652). Non-enzymatic.

## Zeaxanthin biosynthesis, lycopene => beta-carotene => zeaxanthin (module M01045, complete in this genome)
(1) Lycopene <=> gamma-Carotene (R05341, EC 5.5.1.19). Catalysed by lycopene beta-cyclase: crtY (FPZ54_12795).
(2) gamma-Carotene <=> beta-Carotene (R03824, EC 5.5.1.19). Catalysed by lycopene beta-cyclase: crtY.
(3) beta-Carotene <=> beta-Cryptoxanthin. beta-Carotene + 2 Reduced ferredoxin + H+ + Oxygen <=> beta-Cryptoxanthin + 2 Oxidized ferredoxin + H2O (R07558, EC 1.14.15.24). Catalysed by beta-carotene 3-hydroxylase: FPZ54_15430.
(4) beta-Cryptoxanthin <=> Zeaxanthin. beta-Cryptoxanthin + 2 Reduced ferredoxin + H+ + Oxygen <=> Zeaxanthin + 2 Oxidized ferredoxin + H2O (R07559, EC 1.14.15.24). Catalysed by beta-carotene 3-hydroxylase: FPZ54_15430.

## Cysteine biosynthesis, serine => cysteine (module M00021, complete in this genome)
(1) L-Serine <=> O-Acetyl-L-serine. L-Serine + Acetyl-CoA <=> O-Acetyl-L-serine + CoA (R00586, EC 2.3.1.30). Catalysed by serine O-acetyltransferase: FPZ54_04800.
(2) O-Acetyl-L-serine + Hydrogen sulfide <=> L-Cysteine. O-Acetyl-L-serine + Hydrogen sulfide <=> L-Cysteine + Acetate (R00897, EC 2.5.1.47). Catalysed by cysteine synthase: cysK (FPZ54_00635), FPZ54_07605.

## Valine/isoleucine biosynthesis, pyruvate => valine / 2-oxobutanoate => isoleucine (module M00019, partly present)
(1) Pyruvate <=> (S)-2-Acetolactate. (S)-2-Acetolactate + CO2 <=> 2 Pyruvate (R00226, EC 2.2.1.6). Catalysed by acetolactate synthase I/II/III large subunit: FPZ54_02200, FPZ54_04345; acetolactate synthase I/III small subunit: ilvN (FPZ54_02195).
(2) (S)-2-Acetolactate <=> 3-Hydroxy-3-methyl-2-oxobutanoic acid (R05071, EC 1.1.1.86). Catalysed by ketol-acid reductoisomerase: ilvC (FPZ54_02190).
(3) 3-Hydroxy-3-methyl-2-oxobutanoic acid <=> (R)-2,3-Dihydroxy-3-methylbutanoate. (R)-2,3-Dihydroxy-3-methylbutanoate + NADP+ <=> 3-Hydroxy-3-methyl-2-oxobutanoic acid + NADPH + H+ (R04440, EC 1.1.1.86). Catalysed by ketol-acid reductoisomerase: ilvC.
Alternative to steps 2-3: (S)-2-Acetolactate => (R)-2,3-Dihydroxy-3-methylbutanoate. (R)-2,3-Dihydroxy-3-methylbutanoate + NADP+ <=> (S)-2-Acetolactate + NADPH + H+ (R04439, EC 1.1.1.86). Catalysed by ketol-acid reductoisomerase: ilvC.
(4) (R)-2,3-Dihydroxy-3-methylbutanoate <=> 3-Methyl-2-oxobutanoic acid. Reaction R04441. No gene is listed for this step.
(5) 3-Methyl-2-oxobutanoic acid <=> L-Valine. L-Valine + 2-Oxoglutarate <=> 3-Methyl-2-oxobutanoic acid + L-Glutamate (R01214, EC 2.6.1.42). Catalysed by branched-chain amino acid aminotransferase: FPZ54_06280.
(6) New starting compound: 2-Oxobutanoate <=> (S)-2-Aceto-2-hydroxybutanoate. Pyruvate + 2-Oxobutanoate <=> (S)-2-Aceto-2-hydroxybutanoate + CO2 (R08648, EC 2.2.1.6). Catalysed by acetolactate synthase I/II/III large subunit: FPZ54_02200, FPZ54_04345; acetolactate synthase I/III small subunit: ilvN.
(7) (S)-2-Aceto-2-hydroxybutanoate <=> (R)-3-Hydroxy-3-methyl-2-oxopentanoate (R05069, EC 1.1.1.86). Catalysed by ketol-acid reductoisomerase: ilvC.
(8) (R)-3-Hydroxy-3-methyl-2-oxopentanoate <=> (R)-2,3-Dihydroxy-3-methylpentanoate. (R)-2,3-Dihydroxy-3-methylpentanoate + NADP+ <=> (R)-3-Hydroxy-3-methyl-2-oxopentanoate + NADPH + H+ (R05068, EC 1.1.1.86). Catalysed by ketol-acid reductoisomerase: ilvC.
(9) (R)-2,3-Dihydroxy-3-methylpentanoate <=> (S)-3-Methyl-2-oxopentanoic acid. Reaction R05070. No gene is listed for this step.
(10) (S)-3-Methyl-2-oxopentanoic acid <=> L-Isoleucine. L-Isoleucine + 2-Oxoglutarate <=> (S)-3-Methyl-2-oxopentanoic acid + L-Glutamate (R02199, EC 2.6.1.42). Catalysed by branched-chain amino acid aminotransferase: FPZ54_06280.

## Riboflavin biosynthesis, plants and bacteria, GTP => riboflavin/FMN/FAD (module M00125, partly present)
(1) GTP <=> 2,5-Diamino-6-(5-phospho-D-ribosylamino)pyrimidin-4(3H)-one. GTP + 4 H2O <=> Formate + 2,5-Diamino-6-(5-phospho-D-ribosylamino)pyrimidin-4(3H)-one + 2 Orthophosphate (R00425, EC 3.5.4.25). Catalysed by GTP cyclohydrolase II: ribA (FPZ54_14300); 3,4-dihydroxy 2-butanone 4-phosphate synthase / GTP cyclohydrolase II: ribB (FPZ54_15765), ribB (FPZ54_17925).
(2) 2,5-Diamino-6-(5-phospho-D-ribosylamino)pyrimidin-4(3H)-one <=> 5-Amino-6-(5'-phosphoribosylamino)uracil. 2,5-Diamino-6-(5-phospho-D-ribosylamino)pyrimidin-4(3H)-one + H2O <=> 5-Amino-6-(5'-phosphoribosylamino)uracil + Ammonia (R03459, EC 3.5.4.26). Catalysed by diaminohydroxyphosphoribosylaminopyrimidine deaminase / 5-amino-6-(5-phosphoribosylamino)uracil reductase: ribD (FPZ54_15775).
(3) 5-Amino-6-(5'-phosphoribosylamino)uracil <=> 5-Amino-6-(5'-phospho-D-ribitylamino)uracil. 5-Amino-6-(5'-phospho-D-ribitylamino)uracil + NADP+ <=> 5-Amino-6-(5'-phosphoribosylamino)uracil + NADPH + H+ (R03458, EC 1.1.1.193). Catalysed by diaminohydroxyphosphoribosylaminopyrimidine deaminase / 5-amino-6-(5-phosphoribosylamino)uracil reductase: ribD.
(4) 5-Amino-6-(5'-phospho-D-ribitylamino)uracil <=> 5-Amino-6-(1-D-ribitylamino)uracil. Reaction R07280. No gene is listed for this step.
(5) New starting compound: D-Ribulose 5-phosphate <=> L-3,4-Dihydroxybutan-2-one 4-phosphate. D-Ribulose 5-phosphate <=> L-3,4-Dihydroxybutan-2-one 4-phosphate + Formate (R07281, EC 4.1.99.12). Catalysed by 3,4-dihydroxy 2-butanone 4-phosphate synthase / GTP cyclohydrolase II: ribB.
(6) 5-Amino-6-(1-D-ribitylamino)uracil + L-3,4-Dihydroxybutan-2-one 4-phosphate <=> 6,7-Dimethyl-8-(D-ribityl)lumazine. 5-Amino-6-(1-D-ribitylamino)uracil + L-3,4-Dihydroxybutan-2-one 4-phosphate <=> 6,7-Dimethyl-8-(D-ribityl)lumazine + 2 H2O + Orthophosphate (R04457, EC 2.5.1.78). Catalysed by 6,7-dimethyl-8-ribityllumazine synthase: FPZ54_15760.
(7) 6,7-Dimethyl-8-(D-ribityl)lumazine <=> Riboflavin. 2 6,7-Dimethyl-8-(D-ribityl)lumazine <=> Riboflavin + 5-Amino-6-(1-D-ribitylamino)uracil (R00066, EC 2.5.1.9). Catalysed by riboflavin synthase: FPZ54_15770.
(8) Riboflavin <=> FMN. ATP + Riboflavin <=> ADP + FMN (R00549, EC 2.7.1.26). Catalysed by riboflavin kinase / FMN adenylyltransferase: FPZ54_18120.
(9) FMN <=> FAD. ATP + FMN <=> Diphosphate + FAD (R00161, EC 2.7.7.2). Catalysed by riboflavin kinase / FMN adenylyltransferase: FPZ54_18120.

## Heme biosynthesis, plants and bacteria, glutamate => heme (module M00121, partly present)
(1) L-Glutamate <=> L-Glutamyl-tRNA(Glu). tRNA(Glu) + L-Glutamate + ATP <=> L-Glutamyl-tRNA(Glu) + Diphosphate + AMP (R05578, EC 6.1.1.17). Catalysed by glutamyl-tRNA synthetase: FPZ54_08035, FPZ54_15790.
(2) L-Glutamyl-tRNA(Glu) <=> (S)-4-Amino-5-oxopentanoate. Reaction R04109. No gene is listed for this step.
(3) (S)-4-Amino-5-oxopentanoate <=> 5-Aminolevulinate. Reaction R02272. No gene is listed for this step.
(4) 5-Aminolevulinate <=> Porphobilinogen. 2 5-Aminolevulinate <=> Porphobilinogen + 2 H2O (R00036, EC 4.2.1.24). Catalysed by porphobilinogen synthase: hemB (FPZ54_01680).
(5) Porphobilinogen <=> Hydroxymethylbilane. 4 Porphobilinogen + H2O <=> Hydroxymethylbilane + 4 Ammonia (R00084, EC 2.5.1.61). Catalysed by hydroxymethylbilane synthase: hemC (FPZ54_14755).
(6) Hydroxymethylbilane <=> Uroporphyrinogen III. Hydroxymethylbilane <=> Uroporphyrinogen III + H2O (R03165, EC 4.2.1.75). Catalysed by uroporphyrinogen-III synthase: FPZ54_14750.
(7) Uroporphyrinogen III <=> Coproporphyrinogen III. Uroporphyrinogen III <=> Coproporphyrinogen III + 4 CO2 (R03197, EC 4.1.1.37). Catalysed by uroporphyrinogen decarboxylase: FPZ54_14565.
(8) Coproporphyrinogen III <=> Protoporphyrinogen IX. Coproporphyrinogen III + Oxygen <=> Protoporphyrinogen IX + 2 CO2 + 2 H2O (R03220, EC 1.3.3.3). Catalysed by coproporphyrinogen III oxidase: hemF (FPZ54_10060). Alternatively: Coproporphyrinogen III + 2 S-Adenosyl-L-methionine <=> Protoporphyrinogen IX + 2 CO2 + 2 L-Methionine + 2 5'-Deoxyadenosine (R06895, EC 1.3.98.3). Catalysed by oxygen-independent coproporphyrinogen III oxidase: hemN (FPZ54_16350).
(9) Protoporphyrinogen IX => Protoporphyrin. Protoporphyrinogen IX + 3 Acceptor <=> Protoporphyrin + 3 Reduced acceptor (R12605, EC 1.3.99.-). Catalysed by protoporphyrinogen IX oxidase: FPZ54_14560.
(10) Protoporphyrin <=> Heme. Protoporphyrin + Fe2+ <=> Heme + 2 H+ (R00310, EC 4.98.1.1). Catalysed by protoporphyrin/coproporphyrin ferrochelatase: FPZ54_11305.

## C5 isoprenoid biosynthesis, non-mevalonate pathway (module M00096, partly present)
(1) D-Glyceraldehyde 3-phosphate + Pyruvate <=> 1-Deoxy-D-xylulose 5-phosphate. Pyruvate + D-Glyceraldehyde 3-phosphate <=> 1-Deoxy-D-xylulose 5-phosphate + CO2 (R05636, EC 2.2.1.7). Catalysed by 1-deoxy-D-xylulose-5-phosphate synthase: FPZ54_11820.
(2) 1-Deoxy-D-xylulose 5-phosphate <=> 2-C-Methyl-D-erythritol 4-phosphate. 2-C-Methyl-D-erythritol 4-phosphate + NADP+ <=> 1-Deoxy-D-xylulose 5-phosphate + NADPH + H+ (R05688, EC 1.1.1.267). Catalysed by 1-deoxy-D-xylulose-5-phosphate reductoisomerase: FPZ54_04930.
(3) 2-C-Methyl-D-erythritol 4-phosphate <=> 4-(Cytidine 5'-diphospho)-2-C-methyl-D-erythritol. 2-C-Methyl-D-erythritol 4-phosphate + CTP <=> 4-(Cytidine 5'-diphospho)-2-C-methyl-D-erythritol + Diphosphate (R05633, EC 2.7.7.60). Catalysed by 2-C-methyl-D-erythritol 4-phosphate cytidylyltransferase / 2-C-methyl-D-erythritol 2,4-cyclodiphosphate synthase: FPZ54_04755.
(4) 4-(Cytidine 5'-diphospho)-2-C-methyl-D-erythritol <=> 2-Phospho-4-(cytidine 5'-diphospho)-2-C-methyl-D-erythritol. 4-(Cytidine 5'-diphospho)-2-C-methyl-D-erythritol + ATP <=> 2-Phospho-4-(cytidine 5'-diphospho)-2-C-methyl-D-erythritol + ADP (R05634, EC 2.7.1.148). Catalysed by 4-diphosphocytidyl-2-C-methyl-D-erythritol kinase: FPZ54_05370.
(5) 2-Phospho-4-(cytidine 5'-diphospho)-2-C-methyl-D-erythritol <=> 2-C-Methyl-D-erythritol 2,4-cyclodiphosphate. 2-Phospho-4-(cytidine 5'-diphospho)-2-C-methyl-D-erythritol <=> 2-C-Methyl-D-erythritol 2,4-cyclodiphosphate + CMP (R05637, EC 4.6.1.12). Catalysed by 2-C-methyl-D-erythritol 4-phosphate cytidylyltransferase / 2-C-methyl-D-erythritol 2,4-cyclodiphosphate synthase: FPZ54_04755.
(6) 2-C-Methyl-D-erythritol 2,4-cyclodiphosphate <=> 1-Hydroxy-2-methyl-2-butenyl 4-diphosphate. 2-C-Methyl-D-erythritol 2,4-cyclodiphosphate + 2 Reduced ferredoxin <=> 1-Hydroxy-2-methyl-2-butenyl 4-diphosphate + H2O + 2 Oxidized ferredoxin (R08689, EC 1.17.7.1). Catalysed by (E)-4-hydroxy-3-methylbut-2-enyl-diphosphate synthase: ispG (FPZ54_10440). Alternatively: 1-Hydroxy-2-methyl-2-butenyl 4-diphosphate + H2O + Oxidized flavodoxin <=> 2-C-Methyl-D-erythritol 2,4-cyclodiphosphate + Reduced flavodoxin (R10859, EC 1.17.7.3). Catalysed by (E)-4-hydroxy-3-methylbut-2-enyl-diphosphate synthase: ispG.
(7) 1-Hydroxy-2-methyl-2-butenyl 4-diphosphate <=> Isopentenyl diphosphate. 1-Hydroxy-2-methyl-2-butenyl 4-diphosphate + 2 Reduced ferredoxin + 2 H+ <=> Isopentenyl diphosphate + 2 Oxidized ferredoxin + H2O (R05884, EC 1.17.7.4). Catalysed by 4-hydroxy-3-methylbut-2-en-1-yl diphosphate reductase: ispH (FPZ54_09855).
(8) Isopentenyl diphosphate <=> Dimethylallyl diphosphate. Reaction R01123. No gene is listed for this step.

## Lysine biosynthesis, DAP aminotransferase pathway, aspartate => lysine (module M00527, partly present)
(1) L-Aspartate <=> 4-Phospho-L-aspartate. Reaction R00480 (FPZ54_02060, FPZ54_17550), as in step 1 of module M00018.
(2) 4-Phospho-L-aspartate <=> L-Aspartate 4-semialdehyde. Reaction R02291 (FPZ54_01555), as in step 2 of module M00018.
(3) L-Aspartate 4-semialdehyde <=> (2S,4S)-4-Hydroxy-2,3,4,5-tetrahydrodipicolinate. L-Aspartate 4-semialdehyde + Pyruvate <=> (2S,4S)-4-Hydroxy-2,3,4,5-tetrahydrodipicolinate + H2O (R10147, EC 4.3.3.7). Catalysed by 4-hydroxy-tetrahydrodipicolinate synthase: FPZ54_05075, FPZ54_16265.
(4) (2S,4S)-4-Hydroxy-2,3,4,5-tetrahydrodipicolinate <=> 2,3,4,5-Tetrahydrodipicolinate. 2,3,4,5-Tetrahydrodipicolinate + NAD+ + H2O <=> (2S,4S)-4-Hydroxy-2,3,4,5-tetrahydrodipicolinate + NADH + H+ (R04198, EC 1.17.1.8). Catalysed by 4-hydroxy-tetrahydrodipicolinate reductase: FPZ54_17690. Alternatively: 2,3,4,5-Tetrahydrodipicolinate + NADP+ + H2O <=> (2S,4S)-4-Hydroxy-2,3,4,5-tetrahydrodipicolinate + NADPH + H+ (R04199, EC 1.17.1.8). Catalysed by 4-hydroxy-tetrahydrodipicolinate reductase: FPZ54_17690.
(5) 2,3,4,5-Tetrahydrodipicolinate <=> LL-2,6-Diaminoheptanedioate. Reaction R07613. No gene is listed for this step.
(6) LL-2,6-Diaminoheptanedioate <=> meso-2,6-Diaminoheptanedioate (R02735, EC 5.1.1.7). Catalysed by diaminopimelate epimerase: dapF (FPZ54_15830).
(7) meso-2,6-Diaminoheptanedioate <=> L-Lysine. meso-2,6-Diaminoheptanedioate <=> L-Lysine + CO2 (R00451, EC 4.1.1.20). Catalysed by diaminopimelate decarboxylase: FPZ54_05540, lysA (FPZ54_13140).

## Ubiquinone biosynthesis, prokaryotes, chorismate (+ polyprenyl-PP) => ubiquinol (module M00117, partly present)
(1) Chorismate <=> 4-Hydroxybenzoate. Reaction R01302. No gene is listed for this step.
(2) 4-Hydroxybenzoate + all-trans-Polyprenyl diphosphate <=> 4-Hydroxy-3-polyprenylbenzoate. all-trans-Polyprenyl diphosphate + 4-Hydroxybenzoate <=> 4-Hydroxy-3-polyprenylbenzoate + Diphosphate (R05000, EC 2.5.1.39). Catalysed by 4-hydroxybenzoate polyprenyltransferase: FPZ54_07230.
(3) 4-Hydroxy-3-polyprenylbenzoate <=> 2-Polyprenylphenol. Reaction R04985. No gene is listed for this step.
(4) 2-Polyprenylphenol <=> 2-Polyprenyl-6-hydroxyphenol. Reaction R08768. No gene is listed for this step.
(5) 2-Polyprenyl-6-hydroxyphenol <=> 2-Polyprenyl-6-methoxyphenol. 2-Polyprenyl-6-hydroxyphenol + S-Adenosyl-L-methionine <=> 2-Polyprenyl-6-methoxyphenol + S-Adenosyl-L-homocysteine (R08769, EC 2.1.1.222). Catalysed by 2-polyprenyl-6-hydroxyphenyl methylase / 3-demethylubiquinone-9 3-methyltransferase: ubiG (FPZ54_17565).
(6) 2-Polyprenyl-6-methoxyphenol <=> 2-Methoxy-6-all-trans-polyprenyl-1,4-benzoquinol. 2-Polyprenyl-6-methoxyphenol + Oxygen <=> 2-Methoxy-6-all-trans-polyprenyl-1,4-benzoquinol + H2O (R12658, EC 1.14.13.-). Catalysed by 2-octaprenyl-6-methoxyphenol hydroxylase: FPZ54_14690.
(7) 2-Methoxy-6-all-trans-polyprenyl-1,4-benzoquinol <=> 5-Methoxy-2-methyl-3-(all-trans-polyprenyl)benzene-1,4-diol. S-Adenosyl-L-methionine + 2-Methoxy-6-all-trans-polyprenyl-1,4-benzoquinol <=> S-Adenosyl-L-homocysteine + 5-Methoxy-2-methyl-3-(all-trans-polyprenyl)benzene-1,4-diol (R09737, EC 2.1.1.201). Catalysed by demethylmenaquinone methyltransferase / 2-methoxy-6-polyprenyl-1,4-benzoquinol methylase: FPZ54_19675.
(8) 5-Methoxy-2-methyl-3-(all-trans-polyprenyl)benzene-1,4-diol <=> 3-Demethylubiquinol. 5-Methoxy-2-methyl-3-(all-trans-polyprenyl)benzene-1,4-diol + Reduced acceptor + Oxygen <=> 3-Demethylubiquinol + Acceptor + H2O (R12067, EC 1.14.99.60). Catalysed by 3-demethoxyubiquinol 3-hydroxylase: FPZ54_17420.
(9) 3-Demethylubiquinol <=> Ubiquinol. S-Adenosyl-L-methionine + 3-Demethylubiquinol <=> S-Adenosyl-L-homocysteine + Ubiquinol (R12657, EC 2.1.1.64). Catalysed by 2-polyprenyl-6-hydroxyphenyl methylase / 3-demethylubiquinone-9 3-methyltransferase: ubiG.

## Tryptophan biosynthesis, chorismate => tryptophan (module M00023, partly present)
(1) Chorismate <=> Anthranilate. Chorismate + Ammonia <=> Anthranilate + Pyruvate + H2O (R00985, EC 4.1.3.27). Catalysed by anthranilate synthase component I: trpE (FPZ54_05320); anthranilate synthase component II: FPZ54_18855. Alternatively: Chorismate + L-Glutamine <=> Anthranilate + Pyruvate + L-Glutamate (R00986, EC 4.1.3.27). Catalysed by anthranilate synthase component I: trpE; anthranilate synthase component II: FPZ54_18855.
(2) Anthranilate <=> N-(5-Phospho-D-ribosyl)anthranilate. Reaction R01073. No gene is listed for this step.
(3) N-(5-Phospho-D-ribosyl)anthranilate <=> 1-(2-Carboxyphenylamino)-1-deoxy-D-ribulose 5-phosphate (R03509, EC 5.3.1.24). Catalysed by phosphoribosylanthranilate isomerase: FPZ54_05190.
(4) 1-(2-Carboxyphenylamino)-1-deoxy-D-ribulose 5-phosphate <=> Indoleglycerol phosphate. 1-(2-Carboxyphenylamino)-1-deoxy-D-ribulose 5-phosphate <=> Indoleglycerol phosphate + CO2 + H2O (R03508, EC 4.1.1.48). Catalysed by indole-3-glycerol phosphate synthase: trpC (FPZ54_18840).
